# Cardiolipin Biosynthesis CL(10:0/16:1(11Z)/16:1(9Z)/20:1(11Z)) (SMP0004552, PW005350)

Organism: Saccharomyces cerevisiae
Category: Metabolite Pathway / Metabolic

## Steps
1. Hydrogen Ion + Glycerone phosphate + NADPH => NADP + Glycerol 3-phosphate
2. (2E)-Hexadecenoyl-CoA + Glycerol 3-phosphate => Coenzyme A + 1-palmitoylglycerol 3-phosphate; enzyme: Glycerol-3-phosphate O-acyltransferase (GPT2, SCT1)
3. Palmityl-CoA + 1-palmitoylglycerol 3-phosphate => Coenzyme A + PA(10:0/16:1(11Z)); enzyme: oleoyl-CoA: lysophosphatidate acyltransferase (LOA1, ALE1, TGL4, SLC1, TGL5)
4. Transport: PA(10:0/16:1(11Z)) [Endoplasmic Reticulum] => PA(10:0/16:1(11Z)) [Mitochondrial Outer Membrane]; transporter: ERMES COMPLEX (MMM1, MDM12, MDM10, MDM34)
5. Transport: PA(10:0/16:1(11Z)) [Mitochondrial Outer Membrane] => PA(10:0/16:1(11Z)) [Inner Membrane]; transporter: Ups1/Mdm35p heterodimer (UPS1, MDM35)
6. PA(10:0/16:1(11Z)) + Cytidine triphosphate + Hydrogen Ion => Pyrophosphate + CDP-DG(10:0/16:1(11Z)); enzyme: Phosphatidate cytidylyltransferase (CDS1, TAM41); EC 2.7.7.41
7. CDP-DG(10:0/16:1(11Z)) + Glycerol 3-phosphate => Cytidine monophosphate + PGP(16:0/16:0) + Hydrogen Ion; enzyme: CDP-diacylglycerol--glycerol-3-phosphate 3-phosphatidyltransferase (PGS1); EC 2.7.8.5
8. Water + PGP(16:0/16:0) => PG(16:0/16:0) + Phosphate; enzyme: Phosphatidylglycerophosphatase GEP4, mitochondrial (GEP4); EC 3.1.3.27
9. PG(16:0/16:0) + CDP-DG(16:1(9Z)/20:1(11Z)) => Cytidine monophosphate + Hydrogen Ion + CL(10:0/16:1(11Z)/16:1(9Z)/20:1(11Z)); enzyme: Cardiolipin synthase (CMP-forming) (CRD1); EC 2.7.8.41
10. CL(10:0/16:1(11Z)/16:1(9Z)/20:1(11Z)) => CL(10:0/16:1(11Z)/16:1(9Z)/20:1(11Z)) (the change is not specified)
11. CL(10:0/16:1(11Z)/16:1(9Z)/20:1(11Z)) => 1-MLCL(0:0/16:0/16:0/16:0); enzyme: lipase Cldp1 (CENPK1137D_3078)
12. 1-MLCL(0:0/16:0/16:0/16:0) => 2-MLCL(16:0/16:0/16:0/0:0)
13. 2-MLCL(16:0/16:0/16:0/0:0) => 2-MLCL(16:0/16:0/16:0/0:0) (the change is not specified)
14. 2-MLCL(16:0/16:0/16:0/0:0) => CL(10:0/16:1(11Z)/16:1(9Z)/20:1(11Z)); enzyme: transacylase Taz1p (CENPK1137D_1833)

## Proteins
Glycerol-3-phosphate O-acyltransferase 2 (GPT2, P36148); Glycerol-3-phosphate O-acyltransferase 1 (SCT1, P32784); acyl-CoA:lyso-phospholipid acyltransferase (ALE1, Q08548); Probable 1-acyl-sn-glycerol-3-phosphate acyltransferase (SLC1, P33333); Lipase 4 (TGL4, P36165); Lysophosphatidic acid:oleoyl-CoA acyltransferase 1 (LOA1, Q06508); Lipase 5 (TGL5, Q12043); CDP-diacylglycerol--glycerol-3-phosphate 3-phosphatidyltransferase (PGS1, P25578); Phosphatidate cytidylyltransferase, mitochondrial (TAM41, P53230); Phosphatidylglycerophosphatase GEP4, mitochondrial (GEP4, P38812); Protein UPS1, mitochondrial (UPS1, Q05776); Mitochondrial distribution and morphology protein 34 (MDM34, P53083); Phosphatidate cytidylyltransferase (CDS1, P38221); Mitochondrial distribution and morphology protein 35 (MDM35, O60200); Maintenance of mitochondrial morphology protein 1 (MMM1, P41800); Mitochondrial distribution and morphology protein 10 (MDM10, P18409); Mitochondrial distribution and morphology protein 12 (MDM12, Q92328); Cardiolipin synthase (CMP-forming) (CRD1, Q07560); lipase Cldp1 (CENPK1137D_3078, N1P9W4); transacylase Taz1p (CENPK1137D_1833, N1NWI7)

## Metabolites
(2E)-Hexadecenoyl-CoA; 1-MLCL(0:0/16:0/16:0/16:0); 1-palmitoylglycerol 3-phosphate; 2-MLCL(16:0/16:0/16:0/0:0); CDP-DG(10:0/16:1(11Z)); CDP-DG(16:1(9Z)/20:1(11Z)); CL(10:0/16:1(11Z)/16:1(9Z)/20:1(11Z)); Coenzyme A; Cytidine monophosphate; Cytidine triphosphate; Glycerol 3-phosphate; Glycerone phosphate; Hydrogen Ion; NADP; NADPH; PA(10:0/16:1(11Z)); PG(16:0/16:0); PGP(16:0/16:0); Palmityl-CoA; Phosphate; Pyrophosphate; Water

## Description
The biosynthesis of cardiolipin (CL) begins in the endoplasmic reticulum. Glycerone phosphate interacts with an NADPH resulting in the release of NADP and glycerol 3-phosphate. Glycerol 3-phosphate reacts with glycerol-3-phosphate O-acyltransferase resulting in the release of 1-acyl-sn-glycerol 3-phosphate (lysophosphatidic acid or LysoPA). The resulting compound reacts with an acyl-CoA via lysophosphatidate acyltransferase, resulting in the release of a phosphatidic acid (PA or 1,2-diacyl-sn-glycerol 3-phosphate). Phosphatidic acid is transported to the mitochondrial outer membrane. Once in, it gets transported into the mitochondrial inner membrane. The phosphatidic acid reacts with cytidine triphosphate through a phosphatidate cytidyltransferase resulting in the release of a CDP-diacylglycerol (CDP-DG). The resulting compound reacts with a glycerol 3-phosphate through a CDP-diacylglycerol-glycerol-3-phosphate 3-phosphatidyltransferase resulting in the release of cytidine monophosphate and phosphatidylglycerophosphate (PGP). PGP reacts with phosphatidylglycerophosphatase GEP4 resulting in the release of phosphatidylglycerol (PG). PG reacts with a CDP-DG through a cardiolipin synthase resulting in the release of CL and cytidine monophosphate. Cardiolipin remodelling begins with the removal of an acyl chain to form 1-monolysocardiolipin (1-MLCL) via the lipase Cld1p. This is followed by the enzyme Taz1p transferring an acyl chain from a phospholipid (e.g. phosphatidylcholine) to reform cardiolipin.

## References
PMID 8196651, PMID 7961476, PMID 15210723, PMID 7476212, PMID 8789261, PMID 9169874, PMID 11544256, PMID 8196765, PMID 24374639, PMID 7608137, PMID 1332308, PMID 8972579, PMID 8203164